One subsystem of 2702.336 (emmamglass/Gardnerella_Pangenome), a genome-scale metabolic model of Gardnerella vaginalis: 40 reactions and 52 genes.
The model file names no subsystems; reactions are grouped by the subsystem or pathway that their identifiers have in BiGG, VMH, KEGG or MetaCyc, so a group may be only a fragment of its pathway.
Identifiers like gva:HMPREF0424_0277 are KEGG genes, often of other species, which seem to stand in for this genome's matching genes.

- PPi -> UTP in the cytosol. UTP:RNA uridylyltransferase (EC 2.7.7.48, 2.7.7.52, 2.7.7.6), encoded by gva:HMPREF0424_0277 or gva:HMPREF0424_1169 or gva:HMPREF0424_1168 or gva:HMPREF0424_0914.
- H2O + ATP + L-Glutamine + UTP -> ADP + Phosphate + L-Glutamate + CTP + 2 H+ in the cytosol. CTP synthase (EC 6.3.4.2), encoded by gva:HMPREF0424_0382.
- H2O + CTP + H+ <-> NH3 + UTP in the cytosol. CTP aminohydrolase (EC 3.5.4.13), encoded by gva:HMPREF0424_1348.
- ATP + NH3 + UTP -> ADP + Phosphate + CTP + 2 H+ in the cytosol. Utp:Ammonia Ligase (Adp-Forming) (EC 6.3.4.2), encoded by gva:HMPREF0424_0382.
- PPi -> CTP in the cytosol. Ctp:Rna Cytidylyltransferase (Dna-Directed) (EC 2.7.7.48, 2.7.7.6), encoded by gva:HMPREF0424_0277 or gva:HMPREF0424_1169 or gva:HMPREF0424_1168 or gva:HMPREF0424_0914.
- UppppU + H2O -> UTP + H+ + UMP in the cytosol. P1,P4-Bis(5'-Uridyl)-Tetraphosphate Uridylohydrolase (EC 3.6.1.17), encoded by pas:Pars_2202.
- UMP + ATP + H+ <-> ADP + UDP in the cytosol. Ump Kinase (EC 2.7.4.14, 2.7.4.22, 2.7.4.4), encoded by gva:HMPREF0424_0807 or ske:Sked_19860.
- H2O + UMP -> Uridine + Phosphate in the cytosol. Rxnqt-4150 (EC 3.1.3.5), encoded by bana:BARAN1_0251.
- H2O + H+ + Cytidine <-> NH3 + Uridine in the cytosol. Cytidine Deaminase (EC 3.5.4.5), encoded by mcu:HMPREF0573_11778.
- Phosphate + Uridine <-> Uracil + Ribose 1-phosphate in the cytosol. Uridine:Phosphate Alpha-D-Ribosyltransferase (EC 2.4.2.2, 2.4.2.3), encoded by atm:ANT_25940.
- Uracil + PRPP -> PPi + H+ + UMP in the cytosol. UMP diphosphorylase (EC 2.4.2.9), encoded by gva:HMPREF0424_0079.
- Phosphate + Deoxyuridine <-> deoxyribose-1-phosphate + Uracil in the cytosol. deoxyuridine:orthophosphate 2-deoxy-D-ribosyltransferase (EC 2.4.2.1, 2.4.2.23, 2.4.2.3), encoded by atm:ANT_25940.
- dCMP + H2O -> Deoxycytidine + Phosphate in the cytosol. 5'-Nucleotidase (Dcmp) (EC 3.1.3.-, 3.1.3.5), encoded by bana:BARAN1_0251.
- H2O + H+ + Deoxycytidine <-> NH3 + Deoxyuridine in the cytosol. Deoxycytidine aminohydrolase (EC 3.5.4.14, 3.5.4.5), encoded by mcu:HMPREF0573_11778.
- CMP + H2O -> Cytidine + Phosphate in the cytosol. Cytidine-5'-Monophosphate Phosphohydrolase (EC 3.1.3.5, 3.1.3.91), encoded by bana:BARAN1_0251.
- PPi -> dCTP in the cytosol. Deoxycytidine Triphosphate:Dna Deoxynucleotidyltransferase (Dna-Directed) (EC 2.7.7.7), encoded by gva:HMPREF0424_1114 or gva:HMPREF0424_0468 or gva:HMPREF0424_0941 or sphd:HY78_02190 or gva:HMPREF0424_1271 or hho:HydHO_0530 or gva:HMPREF0424_0126 or san:gbs1312 or slj:EGC82_09120 or sti:Sthe_0940 or gva:HMPREF0424_0044 or gva:HMPREF0424_0617.
- H2O + H+ + dCTP <-> NH3 + dUTP in the cytosol. Dctp Deaminase (EC 3.5.4.13), encoded by gva:HMPREF0424_1348.
- dUTP + H2O -> PPi + 2 H+ + dUMP in the cytosol. Dutp Pyrophosphatase (EC 3.6.1.19, 3.6.1.23), encoded by gva:HMPREF0424_0703 or gva:HMPREF0424_0340 or cst:CLOST_0588.
- dUMP + ATP + H+ <-> dUDP + ADP in the cytosol. ATP:dUMP phosphotransferase (EC 2.7.4.4, 2.7.4.9), encoded by gva:HMPREF0424_1272.
- UDP + trdrd <-> H2O + dUDP + trdox in the cytosol. 2'-Deoxyuridine 5'-diphosphate:oxidized-thioredoxin (EC 1.17.4.1), encoded by jpo:G7058_09485 or kcr:Kcr_0134 or gva:HMPREF0424_0177 or gva:HMPREF0424_0176.
- NADPH + H+ + trdox <-> NADP + trdrd in the cytosol. Thioredoxin Reductase (Nadph) (EC 1.6.4.5, 1.8.1.9), encoded by ffa:FFWV33_10370 or gva:HMPREF0424_0054 or sfu:Sfum_3874 or myv:G155_14230.
- CDP + trdrd <-> H2O + dCDP + trdox in the cytosol. 2'-Deoxycytidine diphosphate:oxidized-thioredoxin 2'-oxidoreductase (EC 1.17.4.1), encoded by jpo:G7058_09485 or kcr:Kcr_0134 or gva:HMPREF0424_0177 or gva:HMPREF0424_0176.
- ATP + H+ + dCMP <-> dCDP + ADP in the cytosol. Cytidylate Kinase (EC 2.7.4.14, 2.7.4.25), encoded by ske:Sked_19860.
- H2O + dUMP -> Deoxyuridine + Phosphate in the cytosol. 5'-Nucleotidase (Dump) (EC 3.1.3.5), encoded by bana:BARAN1_0251.
- 5-10-Methylenetetrahydrofolate + dUMP -> Dihydrofolate + dTMP in the cytosol. 5,10-Methylenetetrahydrofolate:dUMP C-methyltransferase (EC 2.1.1.45), encoded by gva:HMPREF0424_0404.
- dTMP + ATP + H+ <-> dTDP + ADP in the cytosol. Thymidylate Kinase (EC 2.7.4.12, 2.7.4.13, 2.7.4.9), encoded by gva:HMPREF0424_1272.
- H2O + dTMP -> Thymidine + Phosphate in the cytosol. 5'-nucleotidase (dTMP) (EC 3.1.3.35, 3.1.3.5), encoded by bana:BARAN1_0251.
- PPi -> TTP in the cytosol. Deoxythymidine Triphosphate:Dna Deoxynucleotidyltransferase (Dna-Directed) (EC 2.7.7.7), encoded by gva:HMPREF0424_1114 or gva:HMPREF0424_0468 or gva:HMPREF0424_0941 or sphd:HY78_02190 or gva:HMPREF0424_1271 or hho:HydHO_0530 or gva:HMPREF0424_0126 or san:gbs1312 or slj:EGC82_09120 or sti:Sthe_0940 or gva:HMPREF0424_0044 or gva:HMPREF0424_0617.
- Orotidylic acid + H+ -> CO2 + UMP in the cytosol. ODCase (EC 4.1.1.23), encoded by gva:HMPREF0424_0916 or gva:HMPREF0424_0925.
- PPi + H+ + Orotidylic acid <-> PRPP + Orotate in the cytosol. OPRT (EC 2.4.2.10), encoded by gva:HMPREF0424_0921 or bla:BLA_0674.
- S-Dihydroorotate + NAD <-> Orotate + NADH + H+ in the cytosol. (S)-Dihydroorotate:Nad+ Oxidoreductase (EC 1.3.1.14, 1.3.3.2), encoded by gva:HMPREF0424_0923.
- Chinone + S-Dihydroorotate <-> Quinol + Orotate in the cytosol. (S)-dihydroorotate:quinone oxidoreductase (EC 1.3.5.2), encoded by gva:HMPREF0424_0305.
- ATP + CMP + H+ <-> CDP + ADP in the cytosol. Cytidylate Kinase (EC 2.7.4.14, 2.7.4.25), encoded by ske:Sked_19860.
- H2O + 2 ATP + L-Glutamine + H2CO3 -> Carbamoylphosphate + 2 ADP + Phosphate + L-Glutamate + 2 H+ in the cytosol. CARBPSYN-RXN (EC 6.3.5.5), encoded by gva:HMPREF0424_0917 or gva:HMPREF0424_0918 or haxi:HAALTHF_04080n.
- L-Aspartate + Carbamoylphosphate -> Phosphate + H+ + N-Carbamoyl-L-aspartate in the cytosol. ASPCARBTRANS-RXN (EC 2.1.3.2), encoded by gva:HMPREF0424_0927.
- N-Carbamoyl-L-aspartate + H+ <-> H2O + S-Dihydroorotate in the cytosol. Dihydroorotase (EC 3.5.2.3), encoded by gva:HMPREF0424_0926.
- Pseudouridine + ATP <-> Pseudouridine 5'-phosphate + ADP + H+ in the cytosol. ATP:pseudouridine 5'-phosphotransferase (EC 2.7.1.83), encoded by gva:HMPREF0424_0317.
- H2O + CMP <-> Cytosine + alpha-D-Ribose 5-phosphate in the cytosol. Cytidine-5'-Monophosphate Phosphoribohydrolase (EC 3.2.2.10), encoded by xpo:XPG1_2741.
- Phosphate -> UDP in the cytosol. Polyribonucleotide:Phosphate Uridylyltransferase (EC 2.7.7.8), encoded by gva:HMPREF0424_0213.
- Phosphate -> CDP in the cytosol. Polyribonucleotide:Phosphate Cytidylyltransferase (EC 2.7.7.8), encoded by gva:HMPREF0424_0213.

Genes: gva:HMPREF0424_1272, gva:HMPREF0424_0277, gva:HMPREF0424_1169, gva:HMPREF0424_1168, gva:HMPREF0424_0914, gva:HMPREF0424_0807, ske:Sked_19860, pas:Pars_2202, bana:BARAN1_0251, gva:HMPREF0424_1114, gva:HMPREF0424_0468, gva:HMPREF0424_0941, sphd:HY78_02190, gva:HMPREF0424_1271, hho:HydHO_0530, gva:HMPREF0424_0126, san:gbs1312, slj:EGC82_09120, sti:Sthe_0940, gva:HMPREF0424_0044, gva:HMPREF0424_0617, gva:HMPREF0424_0382, gva:HMPREF0424_0916, gva:HMPREF0424_0925, ffa:FFWV33_10370, gva:HMPREF0424_0054, sfu:Sfum_3874, myv:G155_14230, gva:HMPREF0424_0923, gva:HMPREF0424_0703, gva:HMPREF0424_0340, cst:CLOST_0588, gva:HMPREF0424_0921, bla:BLA_0674, gva:HMPREF0424_0079, gva:HMPREF0424_0926, gva:HMPREF0424_0917, gva:HMPREF0424_0918, haxi:HAALTHF_04080n, gva:HMPREF0424_0927, gva:HMPREF0424_0317, gva:HMPREF0424_0404, mcu:HMPREF0573_11778, xpo:XPG1_2741, gva:HMPREF0424_0213, atm:ANT_25940, gva:HMPREF0424_1348, jpo:G7058_09485, kcr:Kcr_0134, gva:HMPREF0424_0177, gva:HMPREF0424_0176, gva:HMPREF0424_0305

Subsystem: Pyrimidine metabolism